Fatty acid activation (endoplasmic reticular) in Homo sapiens
Subsystem of blankName (saracardoso/Metabolic_Models), a genome-scale metabolic model of Homo sapiens. It holds 55 reactions and 11 genes.

1. MAR02942, EC 6.2.1.3
   AMP + lauroyl-CoA + PPi → ATP + CoA + lauric acid  (endoplasmic reticulum)
   Genes: ACSL4 or ACSBG1 or ACSL3 or ACSBG2 or SLC27A2 or ACSL1 or ACSL6 or ACSL5 or MEIKIN Closed in the default model.

2. MAR02943, EC 6.2.1.3
   AMP + PPi + tridecanoyl-CoA → ATP + CoA + tridecylic acid  (endoplasmic reticulum)
   Genes: ACSL4 or ACSBG1 or ACSL3 or ACSBG2 or SLC27A2 or ACSL1 or ACSL6 or ACSL5 or MEIKIN Closed in the default model.

3. MAR02944, EC 6.2.1.3
   AMP + myristoyl-CoA + PPi → ATP + CoA + myristic acid  (endoplasmic reticulum)
   Genes: ACSL4 or ACSBG1 or ACSL3 or ACSBG2 or SLC27A2 or ACSL1 or ACSL6 or ACSL5 or MEIKIN Closed in the default model.

4. MAR02945, EC 6.2.1.3
   5-tetradecenoyl-CoA + AMP + PPi → ATP + CoA + physeteric acid  (endoplasmic reticulum)
   Genes: ACSL4 or ACSBG1 or ACSL3 or ACSBG2 or SLC27A2 or ACSL1 or ACSL6 or ACSL5 or MEIKIN Closed in the default model.

5. MAR02946, EC 6.2.1.3
   (9E)-tetradecenoic acid + ATP + CoA → (9E)-tetradecenoyl-CoA + AMP + PPi  (endoplasmic reticulum)
   Genes: ACSL4 or ACSBG1 or ACSL3 or ACSBG2 or SLC27A2 or ACSL1 or ACSL6 or ACSL5 or MEIKIN Closed in the default model.

6. MAR02947, EC 6.2.1.3
   (7Z)-tetradecenoic acid + ATP + CoA → (7Z)-tetradecenoyl-CoA + AMP + PPi  (endoplasmic reticulum)
   Genes: ACSL4 or ACSBG1 or ACSL3 or ACSBG2 or SLC27A2 or ACSL1 or ACSL6 or ACSL5 or MEIKIN Closed in the default model.

7. MAR02948, EC 6.2.1.3
   AMP + pentadecanoyl-CoA + PPi → ATP + CoA + pentadecylic acid  (endoplasmic reticulum)
   Genes: ACSL4 or ACSBG1 or ACSL3 or ACSBG2 or SLC27A2 or ACSL1 or ACSL6 or ACSL5 or MEIKIN Closed in the default model.

8. MAR02949, EC 6.2.1.3
   AMP + palmitoyl-CoA + PPi ⇌ ATP + CoA + palmitate  (endoplasmic reticulum)
   Genes: ACSL4 or ACSBG1 or ACSL3 or ACSBG2 or SLC27A2 or ACSL1 or ACSL6 or ACSL5 or MEIKIN
   Evidence: PMID 8584017, 10548543, 17379924, 17681178, 10548543

9. MAR02951, EC 6.2.1.3
   7-hexadecenoyl-CoA + AMP + PPi → 7-palmitoleic acid + ATP + CoA  (endoplasmic reticulum)
   Genes: ACSL4 or ACSBG1 or ACSL3 or ACSBG2 or SLC27A2 or ACSL1 or ACSL6 or ACSL5 or MEIKIN Closed in the default model.

10. MAR02952, EC 6.2.1.3
   AMP + palmitoleoyl-CoA + PPi → ATP + CoA + palmitolate  (endoplasmic reticulum)
   Genes: ACSL4 or ACSBG1 or ACSL3 or ACSBG2 or SLC27A2 or ACSL1 or ACSL6 or ACSL5 or MEIKIN
   Evidence: PMID 8584017, 9784915, 10479480 Closed in the default model.

11. MAR02954, EC 6.2.1.3
   AMP + heptadecanoyl-CoA + PPi → ATP + CoA + margaric acid  (endoplasmic reticulum)
   Genes: ACSL4 or ACSBG1 or ACSL3 or ACSBG2 or SLC27A2 or ACSL1 or ACSL6 or ACSL5 or MEIKIN Closed in the default model.

12. MAR02955, EC 6.2.1.3
   (10Z)-heptadecenoic acid + ATP + CoA → (10Z)-heptadecenoyl-CoA + AMP + PPi  (endoplasmic reticulum)
   Genes: ACSL4 or ACSBG1 or ACSL3 or ACSBG2 or SLC27A2 or ACSL1 or ACSL6 or ACSL5 or MEIKIN Closed in the default model.

13. MAR02956, EC 6.2.1.3
   9-heptadecenoyl-CoA + AMP + PPi → 9-heptadecylenic acid + ATP + CoA  (endoplasmic reticulum)
   Genes: ACSL4 or ACSBG1 or ACSL3 or ACSBG2 or SLC27A2 or ACSL1 or ACSL6 or ACSL5 or MEIKIN Closed in the default model.

14. MAR02957, EC 6.2.1.3
   AMP + PPi + stearoyl-CoA → ATP + CoA + stearate  (endoplasmic reticulum)
   Genes: ACSL4 or ACSBG1 or ACOT2 or ACSL3 or ACSBG2 or SLC27A2 or ACSL1 or ACSL6 or ACOT4 or ACSL5 or MEIKIN
   Evidence: PMID 8584017 Closed in the default model.

15. MAR02959, EC 6.2.1.3
   ATP + CoA + oleate → AMP + oleoyl-CoA + PPi  (endoplasmic reticulum)
   Genes: ACSL4 or ACSBG1 or ACSL3 or ACSBG2 or SLC27A2 or ACSL1 or ACSL6 or ACSL5 or MEIKIN
   Evidence: PMID 8584017 Closed in the default model.

16. MAR02961, EC 6.2.1.3
   (9E)-octadecenoyl-CoA + AMP + PPi → ATP + CoA + elaidate  (endoplasmic reticulum)
   Genes: ACSL4 or ACSBG1 or ACSL3 or ACSBG2 or SLC27A2 or ACSL1 or ACSL6 or ACSL5 or MEIKIN Closed in the default model.

17. MAR02962, EC 6.2.1.3
   (13Z)-octadecenoic acid + ATP + CoA → (13Z)-octadecenoyl-CoA + AMP + PPi  (endoplasmic reticulum)
   Genes: ACSL4 or ACSBG1 or ACSL3 or ACSBG2 or SLC27A2 or ACSL1 or ACSL6 or ACSL5 or MEIKIN Closed in the default model.

18. MAR02963, EC 6.2.1.3
   AMP + cis-vaccenoyl-CoA + PPi → ATP + cis-vaccenic acid + CoA  (endoplasmic reticulum)
   Genes: ACSL4 or ACSBG1 or ACSL3 or ACSBG2 or SLC27A2 or ACSL1 or ACSL6 or ACSL5 or MEIKIN Closed in the default model.

19. MAR02964, EC 6.2.1.3
   (6Z,9Z)-octadecadienoic acid + ATP + CoA → (6Z,9Z)-octadecadienoyl-CoA + AMP + PPi  (endoplasmic reticulum)
   Genes: ACSL4 or ACSBG1 or ACSL3 or ACSBG2 or SLC27A2 or ACSL1 or ACSL6 or ACSL5 or MEIKIN Closed in the default model.

20. MAR02965, EC 6.2.1.3
   AMP + nonadecanoyl-CoA + PPi → ATP + CoA + nonadecylic acid  (endoplasmic reticulum)
   Genes: ACSL4 or ACSBG1 or ACSL3 or ACSBG2 or SLC27A2 or ACSL1 or ACSL6 or ACSL5 or MEIKIN Closed in the default model.

21. MAR02966, EC 6.2.1.3
   AMP + eicosanoyl-CoA + PPi → ATP + CoA + eicosanoate  (endoplasmic reticulum)
   Genes: ACSL4 or ACSBG1 or ACSL3 or ACSBG2 or SLC27A2 or ACSL1 or ACSL6 or ACSL5 or MEIKIN Closed in the default model.

22. MAR02967, EC 6.2.1.3
   (11Z)-eicosenoyl-CoA + AMP + PPi → ATP + cis-gondoic acid + CoA  (endoplasmic reticulum)
   Genes: ACSL4 or ACSBG1 or ACSL3 or ACSBG2 or SLC27A2 or ACSL1 or ACSL6 or ACSL5 or MEIKIN Closed in the default model.

23. MAR02968, EC 6.2.1.3
   (13Z)-eicosenoic acid + ATP + CoA → (13Z)-eicosenoyl-CoA + AMP + PPi  (endoplasmic reticulum)
   Genes: ACSL4 or ACSBG1 or ACSL3 or ACSBG2 or SLC27A2 or ACSL1 or ACSL6 or ACSL5 or MEIKIN Closed in the default model.

24. MAR02969, EC 6.2.1.3
   9-eicosenoic acid + ATP + CoA → 9-eicosenoyl-CoA + AMP + PPi  (endoplasmic reticulum)
   Genes: ACSL4 or ACSBG1 or ACSL3 or ACSBG2 or SLC27A2 or ACSL1 or ACSL6 or ACSL5 or MEIKIN Closed in the default model.

25. MAR02970, EC 6.2.1.3
   (8Z,11Z)-eicosadienoyl-CoA + AMP + PPi → 8,11-eicosadienoic acid + ATP + CoA  (endoplasmic reticulum)
   Genes: ACSL4 or ACSBG1 or ACSL3 or ACSBG2 or SLC27A2 or ACSL1 or ACSL6 or ACSL5 or MEIKIN Closed in the default model.

26. MAR02971, EC 6.2.1.3
   (5Z,8Z,11Z)-eicosatrienoyl-CoA + AMP + PPi → ATP + CoA + mead acid  (endoplasmic reticulum)
   Genes: ACSL4 or ACSBG1 or ACSL3 or ACSBG2 or SLC27A2 or ACSL1 or ACSL6 or ACSL5 or MEIKIN Closed in the default model.

27. MAR02972, EC 6.2.1.3
   AMP + heneicosanoyl-CoA + PPi → ATP + CoA + henicosanoic acid  (endoplasmic reticulum)
   Genes: ACSL4 or ACSBG1 or ACSL3 or ACSBG2 or SLC27A2 or ACSL1 or ACSL6 or ACSL5 or MEIKIN Closed in the default model.

28. MAR02973, EC 6.2.1.3
   AMP + docosanoyl-CoA + PPi → ATP + behenic acid + CoA  (endoplasmic reticulum)
   Genes: ACSL4 or ACSBG1 or ACSL3 or ACSBG2 or SLC27A2 or ACSL1 or ACSL6 or ACSL5 or MEIKIN Closed in the default model.

29. MAR02974, EC 6.2.1.3
   (13Z)-docosenoyl-CoA + AMP + PPi → ATP + cis-erucic acid + CoA  (endoplasmic reticulum)
   Genes: ACSL4 or ACSBG1 or ACSL3 or ACSBG2 or SLC27A2 or ACSL1 or ACSL6 or ACSL5 or MEIKIN Closed in the default model.

30. MAR02975, EC 6.2.1.3
   (11Z)-docosenoyl-CoA + AMP + PPi → ATP + cis-cetoleic acid + CoA  (endoplasmic reticulum)
   Genes: ACSL4 or ACSBG1 or ACSL3 or ACSBG2 or SLC27A2 or ACSL1 or ACSL6 or ACSL5 or MEIKIN Closed in the default model.

31. MAR02976, EC 6.2.1.3
   AMP + PPi + tricosanoyl-CoA → ATP + CoA + tricosanoic acid  (endoplasmic reticulum)
   Genes: ACSL4 or ACSBG1 or ACSL3 or ACSBG2 or SLC27A2 or ACSL1 or ACSL6 or ACSL5 or MEIKIN Closed in the default model.

32. MAR02977, EC 6.2.1.3
   AMP + PPi + tetracosanoyl-CoA → ATP + CoA + lignocerate  (endoplasmic reticulum)
   Genes: ACSL4 or ACSBG1 or ACSL3 or ACSBG2 or SLC27A2 or ACSL1 or ACSL6 or ACSL5 or MEIKIN Closed in the default model.

33. MAR02978, EC 6.2.1.3
   (15Z)-tetracosenoyl-CoA + AMP + PPi → ATP + CoA + nervonic acid  (endoplasmic reticulum)
   Genes: ACSL4 or ACSBG1 or ACSL3 or ACSBG2 or SLC27A2 or ACSL1 or ACSL6 or ACSL5 or MEIKIN Closed in the default model.

34. MAR02979, EC 6.2.1.3
   AMP + hexacosanoyl-CoA + PPi → ATP + cerotic acid + CoA  (endoplasmic reticulum)
   Genes: ACSL4 or ACSBG1 or ACSL3 or ACSBG2 or SLC27A2 or ACSL1 or ACSL6 or ACSL5 or MEIKIN Closed in the default model.

35. MAR02980, EC 6.2.1.3
   AMP + hexacosenoyl-CoA + PPi → ATP + CoA + ximenic acid  (endoplasmic reticulum)
   Genes: ACSL4 or ACSBG1 or ACSL3 or ACSBG2 or SLC27A2 or ACSL1 or ACSL6 or ACSL5 or MEIKIN Closed in the default model.

36. MAR02981, EC 6.2.1.3
   AMP + linolenoyl-CoA + PPi → ATP + CoA + linolenate  (endoplasmic reticulum)
   Genes: ACSL4 or ACSBG1 or ACSL3 or ACSBG2 or SLC27A2 or ACSL1 or ACSL6 or ACSL5 or MEIKIN Closed in the default model.

37. MAR02982, EC 6.2.1.3
   (6Z,9Z,12Z,15Z)-octadecatetraenoyl-CoA + AMP + PPi → ATP + CoA + stearidonic acid  (endoplasmic reticulum)
   Genes: ACSL4 or ACSBG1 or ACSL3 or ACSBG2 or SLC27A2 or ACSL1 or ACSL6 or ACSL5 or MEIKIN Closed in the default model.

38. MAR02983, EC 6.2.1.3
   (8Z,11Z,14Z,17Z)-eicosatetraenoyl-CoA + AMP + PPi → ATP + CoA + omega-3-arachidonic acid  (endoplasmic reticulum)
   Genes: ACSL4 or ACSBG1 or ACSL3 or ACSBG2 or SLC27A2 or ACSL1 or ACSL6 or ACSL5 or MEIKIN Closed in the default model.

39. MAR02984, EC 6.2.1.3
   (5Z,8Z,11Z,14Z,17Z)-eicosapentaenoyl-CoA + AMP + PPi → ATP + CoA + EPA  (endoplasmic reticulum)
   Genes: ACSL4 or ACSBG1 or ACSL3 or ACSBG2 or SLC27A2 or ACSL1 or ACSL6 or ACSL5 or MEIKIN
   Evidence: PMID 10479480, 9784915, 10479480, 9784915 Closed in the default model.

40. MAR02985, EC 6.2.1.3
   (7Z,10Z,13Z,16Z,19Z)-docosapentaenoyl-CoA + AMP + PPi → ATP + CoA + DPA  (endoplasmic reticulum)
   Genes: ACSL4 or ACSBG1 or ACSL3 or ACSBG2 or SLC27A2 or ACSL1 or ACSL6 or ACSL5 or MEIKIN Closed in the default model.

41. MAR02986, EC 6.2.1.3
   (9Z,12Z,15Z,18Z,21Z)-TPA + ATP + CoA → (9Z,12Z,15Z,18Z,21Z)-tetracosapentaenoyl-CoA + AMP + PPi  (endoplasmic reticulum)
   Genes: ACSL4 or ACSBG1 or ACSL3 or ACSBG2 or SLC27A2 or ACSL1 or ACSL6 or ACSL5 or MEIKIN Closed in the default model.

42. MAR02987, EC 6.2.1.3
   (6Z,9Z,12Z,15Z,18Z,21Z)-THA + ATP + CoA → (6Z,9Z,12Z,15Z,18Z,21Z)-tetracosahexaenoyl-CoA + AMP + PPi  (endoplasmic reticulum)
   Genes: ACSL4 or ACSBG1 or ACSL3 or ACSBG2 or SLC27A2 or ACSL1 or ACSL6 or ACSL5 or MEIKIN
   Evidence: PMID 9784915, 9784915 Closed in the default model.

43. MAR02988, EC 6.2.1.3
   (4Z,7Z,10Z,13Z,16Z,19Z)-docosahexaenoyl-CoA + AMP + PPi → ATP + CoA + DHA  (endoplasmic reticulum)
   Genes: ACSL4 or ACSBG1 or ACSL3 or ACSBG2 or SLC27A2 or ACSL1 or ACSL6 or ACSL5 or MEIKIN Closed in the default model.

44. MAR02989, EC 6.2.1.3
   (11Z,14Z,17Z)-eicosatrienoic acid + ATP + CoA → (11Z,14Z,17Z)-eicosatrienoyl-CoA + AMP + PPi  (endoplasmic reticulum)
   Genes: ACSL4 or ACSBG1 or ACSL3 or ACSBG2 or SLC27A2 or ACSL1 or ACSL6 or ACSL5 or MEIKIN Closed in the default model.

45. MAR02990, EC 6.2.1.3
   13,16,19-docosatrienoic acid + ATP + CoA → 13,16,19-docosatrienoyl-CoA + AMP + PPi  (endoplasmic reticulum)
   Genes: ACSL4 or ACSBG1 or ACSL3 or ACSBG2 or SLC27A2 or ACSL1 or ACSL6 or ACSL5 or MEIKIN Closed in the default model.

46. MAR02991, EC 6.2.1.3
   AMP + linoleoyl-CoA + PPi ⇌ ATP + CoA + linoleate  (endoplasmic reticulum)
   Genes: ACSL4 or ACSBG1 or ACSL3 or ACSBG2 or SLC27A2 or ACSL1 or ACSL6 or ACSL5 or MEIKIN
   Evidence: PMID 8584017

47. MAR02992, EC 6.2.1.3
   AMP + gamma-linolenoyl-CoA + PPi → ATP + CoA + gamma-linolenate  (endoplasmic reticulum)
   Genes: ACSL4 or ACSBG1 or ACSL3 or ACSBG2 or SLC27A2 or ACSL1 or ACSL6 or ACSL5 or MEIKIN
   Evidence: PMID 8584017 Closed in the default model.

48. MAR02994, EC 6.2.1.3
   AMP + dihomo-gamma-linolenoyl-CoA + PPi ⇌ ATP + CoA + dihomo-gamma-linolenate  (endoplasmic reticulum)
   Genes: ACSL4 or ACSBG1 or ACSL3 or ACSBG2 or SLC27A2 or ACSL1 or ACSL6 or ACSL5 or MEIKIN

49. MAR02996, EC 6.2.1.3
   AMP + arachidonyl-CoA + PPi ⇌ arachidonate + ATP + CoA  (endoplasmic reticulum)
   Genes: ACSL4 or ACSBG1 or ACSL3 or ACSBG2 or SLC27A2 or ACSL1 or ACSL6 or ACSL5 or MEIKIN
   Evidence: PMID 8584017, 12525535, 11889465

50. MAR02998, EC 6.2.1.3
   (7Z,10Z,13Z,16Z)-docosatetraenoyl-CoA + AMP + PPi → adrenic acid + ATP + CoA  (endoplasmic reticulum)
   Genes: ACSL4 or ACSBG1 or ACSL3 or ACSBG2 or SLC27A2 or ACSL1 or ACSL6 or ACSL5 or MEIKIN Closed in the default model.

51. MAR02999, EC 6.2.1.3
   (9Z,12Z,15Z,18Z)-TTA + ATP + CoA → (9Z,12Z,15Z,18Z)-tetracosatetraenoyl-CoA + AMP + PPi  (endoplasmic reticulum)
   Genes: ACSL4 or ACSBG1 or ACSL3 or ACSBG2 or SLC27A2 or ACSL1 or ACSL6 or ACSL5 or MEIKIN Closed in the default model.

52. MAR03000, EC 6.2.1.3
   (6Z,9Z,12Z,15Z,18Z)-TPA + ATP + CoA → (6Z,9Z,12Z,15Z,18Z)-tetracosapentaenoyl-CoA + AMP + PPi  (endoplasmic reticulum)
   Genes: ACSL4 or ACSBG1 or ACSL3 or ACSBG2 or SLC27A2 or ACSL1 or ACSL6 or ACSL5 or MEIKIN
   Evidence: PMID 10479480, 9784915, 10479480, 9784915 Closed in the default model.

53. MAR03001, EC 6.2.1.3
   (4Z,7Z,10Z,13Z,16Z)-DPA + ATP + CoA → (4Z,7Z,10Z,13Z,16Z)-docosapentaenoyl-CoA + AMP + PPi  (endoplasmic reticulum)
   Genes: ACSL4 or ACSBG1 or ACSL3 or ACSBG2 or SLC27A2 or ACSL1 or ACSL6 or ACSL5 or MEIKIN Closed in the default model.

54. MAR03002, EC 6.2.1.3
   (11Z,14Z)-eicosadienoic acid + ATP + CoA → (11Z,14Z)-eicosadienoyl-CoA + AMP + PPi  (endoplasmic reticulum)
   Genes: ACSL4 or ACSBG1 or ACSL3 or ACSBG2 or SLC27A2 or ACSL1 or ACSL6 or ACSL5 or MEIKIN Closed in the default model.

55. MAR03003, EC 6.2.1.3
   (13Z,16Z)-docosadienoic acid + ATP + CoA → (13Z,16Z)-docosadienoyl-CoA + AMP + PPi  (endoplasmic reticulum)
   Genes: ACSL4 or ACSBG1 or ACSL3 or ACSBG2 or SLC27A2 or ACSL1 or ACSL6 or ACSL5 or MEIKIN Closed in the default model.

Genes: ACSL4, ACSBG1, ACSL3, ACSBG2, SLC27A2, ACSL1, ACSL6, ACSL5, MEIKIN, ACOT2, ACOT4